One subsystem of AGORA2 Helicobacter pylori Sat464, a genome-scale metabolic model of Helicobacter pylori Sat464, version 2.01: 15 reactions and 13 genes.
Reactions are grouped by the subsystem they have in other AGORA2 strains.

reaction | equation | compartment | EC | gene rule | PMID
L-aspartate oxidase | L-aspartate + Fumarate => H+ + Iminoaspartate + Succinate | cytoplasm | 1.4.3.16 | - | -
quinolinate synthase | Dihydroxyacetone phosphate + Iminoaspartate => 2 H2O + phosphate + quinolinate(2-) | cytoplasm | 4.1.99.- | 794851.3.1315.peg | -
Nicotinate-Nucleotide Diphosphorylase (Carboxylating) | 2 H+ + 5-Phospho-alpha-D-ribose 1-diphosphate + quinolinate(2-) => CO2 + Nicotinate D-ribonucleotide + Diphosphate | cytoplasm | 2.4.2.19 | 794851.3.1314.peg | -
Nicotinate-Nucleotide Adenylyltransferase | ATP + H+ + Nicotinate D-ribonucleotide => Deamino-NAD+ + Diphosphate | cytoplasm | 2.7.7.1, 2.7.7.18 | 794851.3.1294.peg | -
NAD synthase (nh3) | ATP + Deamino-NAD+ + Ammonium => AMP + H+ + NAD+ + Diphosphate | cytoplasm | 6.3.1.5, 6.3.5.1 | 794851.3.325.peg | -
Deamino-NAD+ Nucleotidohydrolase | Deamino-NAD+ + H2O <=> AMP + 2 H+ + Nicotinate D-ribonucleotide | cytoplasm | 3.6.1.9 | WP_000708950.1 | -
Nicotinate-nucleotide dimethylbenzimidazole phosphoribosyltransferase | 5,6-Dimethylbenzimidazole + Nicotinate D-ribonucleotide => N1-(5-Phospho-alpha-D-ribosyl)-5,6-dimethylbenzimidazole + H+ + Nicotinate | cytoplasm | 2.4.2.21 | - | -
NAPRTase | H+ + Nicotinate + 5-Phospho-alpha-D-ribose 1-diphosphate => Nicotinate D-ribonucleotide + Diphosphate | cytoplasm | 2.4.2.11 | WP_000559483.1 | -
nucleotide phosphatase | H+ + Nicotinate + alpha-D-Ribose 1-phosphate <=> Nicotinate D-ribonucleoside + phosphate | cytoplasm | 2.4.2.1 | HPSAT_RS05515 or WP_000922940.1 or WP_000187689.1 or WP_000725416.1 | -
NAD diphosphatase | H2O + NAD+ => AMP + 2 H+ + NMN | cytoplasm | 3.6.1.22, 3.6.1.9 | WP_000708950.1 | -
nicotinamide-nucleotide adenylyltransferase | ATP + H+ + NMN => NAD+ + Diphosphate | cytoplasm | 2.7.7.1, 2.7.7.18 | HPSAT_RS06310 | -
NMN phosphatase | ADP + H+ + NMN => ATP + N-Ribosylnicotinamide | cytoplasm | 3.1.3.2 | HPSAT_RS01760 | -
Purine-Nucleoside Phosphorylase | phosphate + N-Ribosylnicotinamide <=> H+ + Nicotinamide + alpha-D-Ribose 1-phosphate | cytoplasm | 2.4.2.-, 2.4.2.1 | HPSAT_RS05515 or WP_000922940.1 or WP_000725416.1 or WP_000187689.1 | -
NAD Kinase | ATP + NAD+ => ADP + H+ + NADP+ | cytoplasm | 2.7.1.23 | HPSAT_RS07245 | -
NAD kinase (dTTP) | dTTP + NAD+ => dTDP + H+ + NADP+ | cytoplasm | 2.7.1.23 | HPSAT_RS07245 | -

Subsystem: NAD metabolism